One subsystem of AGORA2 Enterococcus faecium HF50203, a genome-scale metabolic model of Enterococcus faecium HF50203, version 2.01: 9 reactions and 10 genes.

1. acyl-carrier protein synthase, EC 2.7.8.7
   apoprotein + Coenzyme A => acyl carrier protein + proton + adenosine 3,5-bismonophosphate(4-)  (cytosol)
   Genes: SS9_RS04145

2. 2-dehydropantoate 2-reductase, EC 1.1.1.169
   2-Dehydropantoate + proton + Nicotinamide adenine dinucleotide phosphate - reduced => Nicotinamide adenine dinucleotide phosphate + (R)-Pantoate  (cytosol)
   Genes: 1157483.3.1136.peg or 1157483.3.2278.peg

3. Pantothenate Kinase, EC 2.7.1.33
   ATP + (R)-Pantothenate => D-4-Phosphopantothenate + ADP + proton  (cytosol)
   Genes: 1157483.3.44_7.peg

4. Phosphopantothenate-Cysteine Ligase, EC 6.3.2.-, 6.3.2.5
   D-4-Phosphopantothenate + ATP + L-cysteine => N-((R)-4-Phosphopantothenoyl)-L-cysteine + AMP + proton + Diphosphate  (cytosol)
   Genes: SS9_RS14125 or SS9_RS14120

5. Phosphopantothenoylcysteine Decarboxylase, EC 4.1.1.36
   N-((R)-4-Phosphopantothenoyl)-L-cysteine + proton => Carbon dioxide + Pantetheine 4-phosphate  (cytosol)
   Genes: 1157483.3.2238.peg

6. Phosphopantetheine Adenylyltransferase (Ec 2.7.7.3)
   ATP + proton + Pantetheine 4-phosphate => Dephospho-CoA + Diphosphate  (cytosol)
   Genes: 1157483.3.1398_15.peg

7. Dephospho Coenzyme A Kinase, EC 2.7.1.24
   ATP + Dephospho-CoA => ADP + Coenzyme A + proton  (cytosol)
   Genes: 1157483.3.1729_12.peg

8. ATP:Pantothenate 4-Phosphotransferase, EC 2.7.1.33
   ATP + pantetheine <=> ADP + proton + Pantetheine 4-phosphate  (cytosol)
   Genes: 1157483.3.44_7.peg

9. (R)-4-Phosphopantothenate:L-Cysteine Ligase Ec:6.3.2.5
   D-4-Phosphopantothenate + CTP + L-cysteine => N-((R)-4-Phosphopantothenoyl)-L-cysteine + CMP + proton + Diphosphate  (cytosol)
   Genes: 1157483.3.2237.peg

Subsystem: CoA synthesis